Energy Production and Conversion in an organism or community that the file does not name
Subsystem of P1_C6 (Mvgnu/glyclact), a genome-scale metabolic model of an organism or community that the file does not name. It holds 5 reactions and 8 genes.
The model file names no subsystems; reactions are grouped by the subsystem or pathway that their identifiers have in BiGG, VMH, KEGG or MetaCyc, so a group may be only a fragment of its pathway.

1. FADH2 dehydrogenase (menaquinone 7 as acceptor)
   FADH2 + Menaquinone 7 => FAD + Menaquinol 7  (cytosol)
   Genes: (BHEGOBKO_01514 and BHEGOBKO_04906 and BHEGOBKO_05954) or (BHEGOBKO_01513 and BHEGOBKO_01514 and BHEGOBKO_01515 and BHEGOBKO_04906)

2. Isocitrate:NADP+ oxidoreductase (decarboxylating)
   Isocitrate + NADP+ <=> H+ + NADPH + Oxalosuccinate  (cytosol)
   Genes: BHEGOBKO_03661

3. Oxalosuccinate carboxy-lyase (2-oxoglutarate-forming)
   H+ + Oxalosuccinate => 2-Oxoglutarate + CO2  (cytosol)
   Genes: BHEGOBKO_03661

4. Malate dehydrogenase (menaquinone 7 as acceptor)
   L-Malate + Menaquinone 7 => Menaquinol 7 + Oxaloacetate  (cytosol)
   Genes: BHEGOBKO_01323

5. Succinate dehydrogenase dehydrogenase (menaquinone 8 as acceptor)
   FAD + 2 H+ + Menaquinone 7 + Succinate => FADH2 + Fumarate + Menaquinol 7  (cytosol)
   Genes: BHEGOBKO_04528